Path2Models BMID000000141645: Sesquiterpenoid and triterpenoid biosynthesis
Organism: Lactobacillus casei (strain ATCC 334)
1 reaction.
The model assigns no subsystems; reactions are grouped by the KEGG pathway of their KEGG reaction, so a group may be only a fragment of its pathway. Arrows are two-way because the pipeline did not curate directions.

reaction | equation | compartment | EC | gene rule | PMID
2-trans,6-trans-farnesol:NADP+ 1-oxidoreductase | H(+) + (2E,6E)-farnesal + NADPH <-> (2E,6E)-farnesol + NADP(+) | intracellular | 1.1.1.216 | - | -